Transport, ABC system in an organism or community that the file does not name
Subsystem of SRR9275330.asm1 (Gibbons-Lab/2021_microbiome_course_data), a genome-scale metabolic model of an organism or community that the file does not name. It holds 6 reactions and 9 genes.
The model file names no subsystems; reactions are grouped by the subsystem or pathway that their identifiers have in BiGG, VMH, KEGG or MetaCyc, so a group may be only a fragment of its pathway.

1. GABA transport via ABC system  periplasm
   4-Aminobutanoate [periplasm] + ATP [cytosol] + H2O [cytosol] => 4-Aminobutanoate [cytosol] + ADP [cytosol] + H+ [cytosol] + Phosphate [cytosol]
   Genes: k141_30_85

2. L Alaninylglutamate  LalaLglu  transport via ABC system  periplasm
   L-alanine-L-glutamate [periplasm] + ATP [cytosol] + H2O [cytosol] => L-alanine-L-glutamate [cytosol] + ADP [cytosol] + H+ [cytosol] + Phosphate [cytosol]
   Genes: (k141_53_14 and k141_6_115 and k141_6_156) or (k141_53_10 and k141_53_14 and k141_6_115 and k141_6_156)

3. Beta alanyl L alanine transport via ABC system  periplasm
   ATP [cytosol] + Beta Alaninamide [periplasm] + H2O [cytosol] => ADP [cytosol] + Beta Alaninamide [cytosol] + H+ [cytosol] + Phosphate [cytosol]
   Genes: (k141_53_14 and k141_6_115 and k141_6_156) or (k141_53_10 and k141_53_14 and k141_6_115 and k141_6_156)

4. Phenylacetaldehyde transport via ABC system  periplasm
   ATP [cytosol] + H2O [cytosol] + Phenylacetaldehyde [periplasm] => ADP [cytosol] + H+ [cytosol] + Phenylacetaldehyde [cytosol] + Phosphate [cytosol]
   Genes: k141_49_73

5. Phenyl ethylamine transport via ABC system  periplasm
   ATP [cytosol] + H2O [cytosol] + Phenethylamine [periplasm] => ADP [cytosol] + H+ [cytosol] + Phenethylamine [cytosol] + Phosphate [cytosol]
   Genes: k141_49_73

6. Urea transport via ABC system (periplasm)
   ATP [cytosol] + H2O [cytosol] + Urea [periplasm] => ADP [cytosol] + H+ [cytosol] + Phosphate [cytosol] + Urea [cytosol]
   Genes: k141_20_11 and k141_20_13 and k141_20_14